2'-deoxy-alpha-D-ribose 1-phosphate degradation in an organism or community that the file does not name
Subsystem of miBC2022_Pumilibacter_muris_CLA_AA_M08-draft (thh32/MiMiC2), a genome-scale metabolic model of an organism or community that the file does not name. It holds 4 reactions and 3 genes.

1. acetaldehyde:NAD+ oxidoreductase (CoA-acetylating) (rxn00171_c0), EC 1.2.1.10
   NAD + CoA + Acetaldehyde <-> H+ + NADH + Acetyl-CoA  (cytosol)
   Genes: NODE_5_length_212698_cov_356.816241_152244_150949

2. D-Ribose 1,5-phosphomutase (rxn00778_c0), EC 5.4.2.2, 2.7.5.1
   Ribose 1-phosphate <-> ribose-5-phosphate  (cytosol)
   Genes: NODE_7_length_161188_cov_341.758775_77512_75989

3. butanal:NAD+ oxidoreductase (CoA-acylating) (rxn00869_c0), EC 1.2.1.57
   NAD + CoA + Butanal <-> H+ + NADH + Butyryl-CoA  (cytosol)
   Genes: NODE_4_length_220726_cov_371.739609_109329_111899 or NODE_5_length_212698_cov_356.816241_152244_150949

4. D-Ribose 1,5-phosphomutase (rxn15115_c0), EC 5.4.2.2, 2.7.5.1
   Ribose 1-phosphate <-> alpha-D-Ribose 5-phosphate  (cytosol)
   Genes: NODE_7_length_161188_cov_341.758775_77512_75989